A KEGG organism pathway
Organism: Treponema pallidum subsp. pallidum Sea 81-4 (Prokaryotes > Bacteria > Spirochaetota > Treponema)
Genes are placed on KEGG's reference pathway by orthology. The organism may not use every step.
Only part of this genome's gene assignments is listed here.

[Reactions]
NADP+ => NADPH. 6-Phospho-D-gluconate + NADP+ <=> D-Ribulose 5-phosphate + CO2 + NADPH + H+ (R01528, EC 1.1.1.44). Catalysed by 6-phosphogluconate dehydrogenase: TPSea814_000331.
NADP+ => NADPH. beta-D-Glucose 6-phosphate + NADP+ <=> D-Glucono-1,5-lactone 6-phosphate + NADPH + H+ (R02736, EC 1.1.1.363, 1.1.1.49). Catalysed by glucose-6-phosphate 1-dehydrogenase: TPSea814_000478.

Name of this pathway: Glutathione metabolism - Treponema pallidum subsp. pallidum Sea 81-4
KEGG pathway tpas00480
Class: Metabolism > Metabolism of other amino acids
